# Biosynthesis of nucleotide sugars - Thermogutta terrifontis
KEGG pathway ttf01250
Organism: Thermogutta terrifontis (Prokaryotes > Bacteria > Planctomycetota > Thermogutta)
Genes are placed on KEGG's reference pathway by orthology. The organism may not use every step.
Class: Pathway map

## CMP-KDO biosynthesis, ribulose-5P => CMP-KDO (module M00063, complete in this genome)
Step 1: D-Ribulose 5-phosphate => D-Arabinose 5-phosphate. D-Arabinose 5-phosphate <=> D-Ribulose 5-phosphate (R01530, EC 5.3.1.13). Catalysed by arabinose-5-phosphate isomerase: THTE_1712.
Step 2: D-Arabinose 5-phosphate => 3-Deoxy-D-manno-octulosonate 8-phosphate. 3-Deoxy-D-manno-octulosonate 8-phosphate + Orthophosphate <=> Phosphoenolpyruvate + D-Arabinose 5-phosphate + H2O (R03254, EC 2.5.1.55). Catalysed by 2-dehydro-3-deoxyphosphooctonate aldolase (KDO 8-P synthase): THTE_1264.
Step 3: 3-Deoxy-D-manno-octulosonate 8-phosphate => 3-Deoxy-D-manno-octulosonate. 3-Deoxy-D-manno-octulosonate 8-phosphate + H2O <=> 3-Deoxy-D-manno-octulosonate + Orthophosphate (R03350, EC 3.1.3.45). Catalysed by 3-deoxy-D-manno-octulosonate 8-phosphate phosphatase (KDO 8-P phosphatase): THTE_1711.
Step 4: 3-Deoxy-D-manno-octulosonate => CMP-3-deoxy-D-manno-octulosonate. CTP + 3-Deoxy-D-manno-octulosonate <=> Diphosphate + CMP-3-deoxy-D-manno-octulosonate (R03351, EC 2.7.7.38). Catalysed by 3-deoxy-manno-octulosonate cytidylyltransferase (CMP-KDO synthetase): THTE_3048.

## dTDP-L-Rha biosynthesis, Glc-1P => dTDP-L-Rha (module M00793, complete in this genome)
Step 1: D-Glucose 1-phosphate => dTDP-glucose. dTTP + D-Glucose 1-phosphate <=> Diphosphate + dTDP-glucose (R02328, EC 2.7.7.24). Catalysed by glucose-1-phosphate thymidylyltransferase: THTE_2683, THTE_3010.
Step 2: dTDP-glucose => dTDP-4-oxo-6-deoxy-D-glucose. dTDP-glucose <=> dTDP-4-oxo-6-deoxy-D-glucose + H2O (R06513, EC 4.2.1.46). Catalysed by dTDP-glucose 4,6-dehydratase: THTE_3009.
Step 3: dTDP-4-oxo-6-deoxy-D-glucose <=> dTDP-4-dehydro-beta-L-rhamnose (R06514, EC 5.1.3.13). Catalysed by dTDP-4-dehydrorhamnose 3,5-epimerase: THTE_2558.
Step 4: dTDP-4-dehydro-beta-L-rhamnose => dTDP-L-rhamnose. dTDP-L-rhamnose + NADP+ <=> dTDP-4-dehydro-beta-L-rhamnose + NADPH + H+ (R02777, EC 1.1.1.133). Catalysed by dTDP-4-dehydrorhamnose reductase: THTE_1648.

## dTDP-D-Fuc4NAc biosynthesis, Glc-1P => dTDP-D-Fuc4NAc (module M01025, complete in this genome)
Step 1: D-Glucose 1-phosphate => dTDP-glucose. Reaction R02328 (THTE_2683, THTE_3010), as in step 1 of module M00793.
Step 2: dTDP-glucose => dTDP-4-oxo-6-deoxy-D-glucose. Reaction R06513 (THTE_3009), as in step 2 of module M00793.
Step 3: dTDP-4-oxo-6-deoxy-D-glucose => dTDP-4-amino-4,6-dideoxy-D-galactose. dTDP-4-amino-4,6-dideoxy-D-galactose + 2-Oxoglutarate <=> dTDP-4-oxo-6-deoxy-D-glucose + L-Glutamate (R04438, EC 2.6.1.59). Catalysed by dTDP-4-amino-4,6-dideoxygalactose transaminase: THTE_2348.
Step 4: dTDP-4-amino-4,6-dideoxy-D-galactose => dTDP-4-acetamido-4,6-dideoxy-alpha-D-galactose. Acetyl-CoA + dTDP-4-amino-4,6-dideoxy-D-galactose <=> CoA + dTDP-4-acetamido-4,6-dideoxy-alpha-D-galactose (R10142, EC 2.3.1.210). Catalysed by dTDP-4-amino-4,6-dideoxy-D-galactose acyltransferase: THTE_2347.

## UDP-Glc biosynthesis, Glc => UDP-Glc (module M00549, complete in this genome)
Step 1: alpha-D-Glucose => alpha-D-Glucose 6-phosphate. ATP + alpha-D-Glucose <=> ADP + alpha-D-Glucose 6-phosphate (R01786, EC 2.7.1.2). Catalysed by glucokinase: THTE_0095, THTE_2175, THTE_3207, THTE_4164.
Step 2: alpha-D-Glucose 6-phosphate => D-Glucose 1-phosphate. D-Glucose 1-phosphate <=> alpha-D-Glucose 6-phosphate (R00959, EC 5.4.2.2). Catalysed by phosphoglucomutase: THTE_3829.
Step 3: D-Glucose 1-phosphate => UDP-glucose. UTP + D-Glucose 1-phosphate <=> Diphosphate + UDP-glucose (R00289, EC 2.7.7.9). Catalysed by UTP--glucose-1-phosphate uridylyltransferase: THTE_1815.

## GDP-Man biosynthesis, Fru-6P => GDP-Man (module M01000, complete in this genome)
Step 1: D-Fructose 6-phosphate <=> D-Mannose 6-phosphate. D-Mannose 6-phosphate <=> D-Fructose 6-phosphate (R00772, EC 5.3.1.8). Catalysed by mannose-6-phosphate isomerase: THTE_1892.
Step 2: D-Mannose 6-phosphate <=> D-Mannose 1-phosphate (R01818, EC 5.4.2.8). Catalysed by phosphomannomutase: THTE_3828.
Step 3: D-Mannose 1-phosphate => GDP-mannose. GTP + D-Mannose 1-phosphate <=> Diphosphate + GDP-mannose (R00885, EC 2.7.7.13). Catalysed by mannose-1-phosphate guanylyltransferase: THTE_4176.

## GDP-D-Rha biosynthesis, GDP-Man => GDP-D-Rha (module M01018, complete in this genome)
Step 1: GDP-mannose => GDP-4-dehydro-6-deoxy-D-mannose. GDP-mannose <=> GDP-4-dehydro-6-deoxy-D-mannose + H2O (R00888, EC 4.2.1.47). Catalysed by GDPmannose 4,6-dehydratase: THTE_4382.
Step 2: GDP-4-dehydro-6-deoxy-D-mannose => GDP-6-deoxy-D-mannose. GDP-6-deoxy-D-mannose + NAD+ <=> GDP-4-dehydro-6-deoxy-D-mannose + NADH + H+ (R03397, EC 1.1.1.281). Catalysed by GDP-4-dehydro-6-deoxy-D-mannose reductase: THTE_3576. Alternatively: GDP-6-deoxy-D-mannose + NADP+ <=> GDP-4-dehydro-6-deoxy-D-mannose + NADPH + H+ (R03399, EC 1.1.1.281). Catalysed by GDP-4-dehydro-6-deoxy-D-mannose reductase: THTE_3576.

## UDP-Gal biosynthesis, Gal => UDP-Gal (module M00554, complete in this genome)
Step 1: alpha-D-Galactose => alpha-D-Galactose 1-phosphate. ATP + alpha-D-Galactose <=> ADP + alpha-D-Galactose 1-phosphate (R01092, EC 2.7.1.6). Catalysed by galactokinase: THTE_0177.
Step 2: alpha-D-Galactose 1-phosphate => UDP-alpha-D-galactose. UDP-glucose + alpha-D-Galactose 1-phosphate <=> D-Glucose 1-phosphate + UDP-alpha-D-galactose (R00955, EC 2.7.7.12). Catalysed by UDPglucose--hexose-1-phosphate uridylyltransferase: THTE_3784.

## UDP-GlcA/GalA biosynthesis, UDP-Glc => UDP-GlcA => UDP-GalA (module M00999, complete in this genome)
Step 1: UDP-glucose => UDP-glucuronate. UDP-glucose + H2O + 2 NAD+ <=> UDP-glucuronate + 2 NADH + 2 H+ (R00286, EC 1.1.1.22). Catalysed by UDPglucose 6-dehydrogenase: THTE_3284.
Step 2: UDP-glucuronate <=> UDP-D-galacturonate (R01385, EC 5.1.3.6). Catalysed by UDP-glucuronate 4-epimerase: THTE_1361.

## UDP-GalNAcA biosynthesis, UDP-GlcNAc => UDP-GalNAcA (module M01036, partly present)
Step 1: UDP-N-acetyl-alpha-D-glucosamine => UDP-N-acetyl-2-amino-2-deoxy-D-glucuronate. UDP-N-acetyl-alpha-D-glucosamine + 2 NAD+ + H2O <=> UDP-N-acetyl-2-amino-2-deoxy-D-glucuronate + 2 NADH + 2 H+ (R00421, EC 1.1.1.136). Catalysed by UDP-N-acetyl-D-glucosamine dehydrogenase: THTE_1439.
Step 2: UDP-N-acetyl-2-amino-2-deoxy-D-glucuronate <=> UDP-N-acetyl-D-galactosaminuronic acid (R08706, EC 5.1.3.45). Catalysed by UDP-N-acetylglucosamine/UDP-N-acetyl-alpha-D-glucosaminouronate 4-epimerase: THTE_4151.
Step 3: From the substrate of step 1: UDP-N-acetyl-alpha-D-glucosamine <=> UDP-N-acetyl-D-galactosamine (R00418, EC 5.1.3.7). Catalysed by UDP-N-acetylglucosamine/UDP-N-acetyl-alpha-D-glucosaminouronate 4-epimerase: THTE_4151.
Step 4: UDP-N-acetyl-D-galactosamine => UDP-N-acetyl-D-galactosaminuronic acid. Reaction R06894. No gene is listed for this step.

## UDP-GlcNAc biosynthesis, eukaryotes, Fru-6P => UDP-GlcNAc (module M00892, partly present)
Step 1: D-Fructose 6-phosphate => D-Glucosamine 6-phosphate. L-Glutamine + D-Fructose 6-phosphate <=> L-Glutamate + D-Glucosamine 6-phosphate (R00768, EC 2.6.1.16). Catalysed by glutamine---fructose-6-phosphate transaminase (isomerizing): THTE_1437, THTE_4380.
Step 2: D-Glucosamine 6-phosphate => N-Acetyl-D-glucosamine 6-phosphate. Reaction R02058. No gene is listed for this step.
Step 3: N-Acetyl-D-glucosamine 6-phosphate => N-Acetyl-alpha-D-glucosamine 1-phosphate. Reaction R08193. No gene is listed for this step.
Step 4: N-Acetyl-alpha-D-glucosamine 1-phosphate => UDP-N-acetyl-alpha-D-glucosamine. UTP + N-Acetyl-alpha-D-glucosamine 1-phosphate <=> Diphosphate + UDP-N-acetyl-alpha-D-glucosamine (R00416, EC 2.7.7.23). Catalysed by UDP-N-acetylglucosamine/UDP-N-acetylgalactosamine diphosphorylase: THTE_2792.

## GDP-DDmanHep biosynthesis, sedoheptulose-7P => GDP-DDmanHep (module M01028, partly present)
Step 1: Sedoheptulose 7-phosphate <=> D-glycero-alpha-D-manno-Heptose 7-phosphate (R09769, EC 5.3.1.28). Catalysed by D-sedoheptulose 7-phosphate isomerase: THTE_3494.
Step 2: D-glycero-alpha-D-manno-Heptose 7-phosphate => D-glycero-alpha-D-manno-Heptose 1,7-bisphosphate. D-glycero-alpha-D-manno-Heptose 7-phosphate + ATP <=> D-glycero-alpha-D-manno-Heptose 1,7-bisphosphate + ADP (R09770, EC 2.7.1.168). Catalysed by D-glycero-alpha-D-manno-heptose-7-phosphate kinase: THTE_1816.
Step 3: D-glycero-alpha-D-manno-Heptose 1,7-bisphosphate => D-glycero-alpha-D-manno-Heptose 1-phosphate. Reaction R09771. No gene is listed for this step.
Step 4: D-glycero-alpha-D-manno-Heptose 1-phosphate => GDP-D-glycero-alpha-D-manno-heptose. Reaction R09772. No gene is listed for this step.

## Further reactions
UDP-N-acetyl-3-(1-carboxyvinyl)-D-glucosamine => UDP-N-acetylmuramate. UDP-N-acetylmuramate + NAD+ <=> UDP-N-acetyl-3-(1-carboxyvinyl)-D-glucosamine + NADH + H+ (R03191, EC 1.3.1.98). Catalysed by UDP-N-acetylmuramate dehydrogenase: THTE_2461.
UDP-N-acetyl-3-(1-carboxyvinyl)-D-glucosamine => UDP-N-acetylmuramate. UDP-N-acetylmuramate + NADP+ <=> UDP-N-acetyl-3-(1-carboxyvinyl)-D-glucosamine + NADPH + H+ (R03192, EC 1.3.1.98). Catalysed by UDP-N-acetylmuramate dehydrogenase: THTE_2461.
Sedoheptulose 7-phosphate <=> D-glycero-beta-D-manno-Heptose 7-phosphate (R05645, EC 5.3.1.28). Catalysed by D-sedoheptulose 7-phosphate isomerase: THTE_3494.
UDP-N-acetyl-2-amino-2-deoxy-D-glucuronate => UDP-2-acetamido-2-deoxy-alpha-D-ribo-hex-3-uluronate. UDP-N-acetyl-2-amino-2-deoxy-D-glucuronate + NAD+ <=> UDP-2-acetamido-2-deoxy-alpha-D-ribo-hex-3-uluronate + NADH + H+ (R10140, EC 1.1.1.335). Catalysed by UDP-N-acetyl-2-amino-2-deoxyglucuronate dehydrogenase: THTE_2673.
N-Acetyl-alpha-D-galactosamine 1-phosphate => UDP-N-acetyl-D-galactosamine. UTP + N-Acetyl-alpha-D-galactosamine 1-phosphate <=> Diphosphate + UDP-N-acetyl-D-galactosamine (R10183, EC 2.7.7.83). Catalysed by UDP-N-acetylglucosamine/UDP-N-acetylgalactosamine diphosphorylase: THTE_2792.
UDP-glucuronate => UDP-D-xylose. UDP-glucuronate <=> UDP-D-xylose + CO2 (R01384, EC 4.1.1.35). Catalysed by UDP-glucuronate decarboxylase: THTE_0683.
UDP-N-acetyl-alpha-D-glucosamine <=> UDP-N-acetyl-D-mannosamine (R00420, EC 5.1.3.14). Catalysed by UDP-N-acetylglucosamine 2-epimerase (non-hydrolysing): THTE_2341.
UDP-glucose <=> UDP-alpha-D-galactose (R00291, EC 5.1.3.2). Catalysed by UDP-glucose 4-epimerase: THTE_2863.
D-Glucose 1-phosphate => ADP-glucose. ATP + D-Glucose 1-phosphate <=> Diphosphate + ADP-glucose (R00948, EC 2.7.7.27). Catalysed by glucose-1-phosphate adenylyltransferase: THTE_0382, THTE_1294.
alpha-D-Glucose 6-phosphate <=> D-Fructose 6-phosphate (R13199, EC 5.3.1.9). Catalysed by glucose-6-phosphate isomerase: THTE_1855.
D-Fructose => D-Fructose 6-phosphate. ATP + D-Fructose <=> ADP + D-Fructose 6-phosphate (R00760, EC 2.7.1.4). Catalysed by fructokinase: THTE_1725.

## Modules complete in this genome
CMP-KDO biosynthesis, ribulose-5P => CMP-KDO (M00063)
UDP-Glc biosynthesis, Glc => UDP-Glc (M00549)
UDP-Gal biosynthesis, Gal => UDP-Gal (M00554)
dTDP-L-Rha biosynthesis, Glc-1P => dTDP-L-Rha (M00793)
UDP-GlcA/GalA biosynthesis, UDP-Glc => UDP-GlcA => UDP-GalA (M00999)
dTDP-D-Fuc4NAc biosynthesis, Glc-1P => dTDP-D-Fuc4NAc (M01025)
GDP-Man biosynthesis, Fru-6P => GDP-Man (M01000)
GDP-D-Rha biosynthesis, GDP-Man => GDP-D-Rha (M01018)
